# Biotin metabolism - Ochrobactrum sp. EEELCW01
KEGG pathway ocl00780
Organism: Ochrobactrum sp. EEELCW01 (Prokaryotes > Bacteria > Alphaproteobacteria > Ochrobactrum)
Genes are placed on KEGG's reference pathway by orthology. The organism may not use every step.
Only part of this genome's gene assignments is listed here.
Class: Metabolism > Metabolism of cofactors and vitamins

Biotin (vitamin H or vitamin B7) is the essential cofactor of biotin-dependent carboxylases, such as pyruvate carboxylase and acetyl-CoA carboxylase. Mammals cannot synthesize biotin, while in bacteria, fungi, and plants it is synthesized from pimelate thioester through different pathways. In E. coli and many organisms, pimelate thioester is derived from malonyl-ACP. The pathway starts with the methylation to malonyl-ACP methyl ester, followed by the fatty acid chain elongation cycle to form pimeloyl-ACP methyl ester, which is then demethylated to form pimeloyl-ACP. Pimeloyl-ACP is converted to biotin through the final four steps in the biotin bicyclic ring assembly, which are conserved among biotin-producing organisms. In B. subtilis, biotin is derived from pimeloyl-ACP formed by oxidative cleavage of long-chain acyl-ACPs. Some bacteria synthesize biotin from pimeloyl-CoA derived from pimelate. Biotin is covalently attached to biotin-dependent carboxylase by biotin protein ligase, also known as holocarboxylase synthase in mammals, to form an active holocarboxylase. After degradation of the biotinylated carboxylase into biocytin, it is further degraded by biotinidase to release free biotin, which is recycled in holocarboxylase synthesis. Biotin is catabolized by beta-oxidation of the valeric acid side chain or oxidation of sulfur in the heterocyclic ring.

## Biotin biosynthesis, pimeloyl-ACP/CoA => biotin (module M00123, complete in this genome)
1. Pimeloyl-[acyl-carrier protein] => 8-Amino-7-oxononanoate. Pimeloyl-[acyl-carrier protein] + L-Alanine <=> 8-Amino-7-oxononanoate + Acyl-carrier protein + CO2 (R10124, EC 2.3.1.47). Catalysed by 8-amino-7-oxononanoate synthase: GTN27_20670.
2. New starting compound: Pimeloyl-CoA => 8-Amino-7-oxononanoate. Pimeloyl-CoA + L-Alanine <=> 8-Amino-7-oxononanoate + CoA + CO2 (R03210, EC 2.3.1.47). Catalysed by 8-amino-7-oxononanoate synthase: GTN27_20670.
3. 8-Amino-7-oxononanoate => 7,8-Diaminononanoate. Reaction R03231.
4. 7,8-Diaminononanoate => Dethiobiotin. ATP + 7,8-Diaminononanoate + CO2 <=> ADP + Orthophosphate + Dethiobiotin (R03182, EC 6.3.3.3). Catalysed by dethiobiotin synthetase: bioD (GTN27_20675).
5. Dethiobiotin => Biotin. Dethiobiotin + Sulfur donor + 2 S-Adenosyl-L-methionine + 2 e- + 2 H+ <=> Biotin + 2 L-Methionine + 2 5'-Deoxyadenosine (R01078, EC 2.8.1.6). Catalysed by biotin synthase: bioB (GTN27_20665).

## Pimeloyl-ACP biosynthesis, BioC-BioH pathway, malonyl-ACP => pimeloyl-ACP (module M00572, partly present)
1. Malonyl-[acyl-carrier protein] => Malonyl-[acp] methyl ester. Reaction R09543.
2. Malonyl-[acp] methyl ester => 3-Ketoglutaryl-[acp] methyl ester. Malonyl-[acp] methyl ester + Malonyl-[acyl-carrier protein] <=> 3-Ketoglutaryl-[acp] methyl ester + CO2 + Acyl-carrier protein (R10115, EC 2.3.1.179, 2.3.1.41). Catalysed by 3-oxoacyl-[acyl-carrier-protein] synthase I: fabB (GTN27_12515); 3-oxoacyl-[acyl-carrier-protein] synthase II: fabF (GTN27_02610).
3. 3-Ketoglutaryl-[acp] methyl ester => 3-Hydroxyglutaryl-[acp] methyl ester. 3-Ketoglutaryl-[acp] methyl ester + NADPH + H+ <=> 3-Hydroxyglutaryl-[acp] methyl ester + NADP+ (R10116, EC 1.1.1.100). Catalysed by 3-oxoacyl-[acyl-carrier protein] reductase: GTN27_05595.
4. 3-Hydroxyglutaryl-[acp] methyl ester => Enoylglutaryl-[acp] methyl ester. 3-Hydroxyglutaryl-[acp] methyl ester <=> Enoylglutaryl-[acp] methyl ester + H2O (R10117, EC 4.2.1.59). Catalysed by 3-hydroxyacyl-[acyl-carrier-protein] dehydratase: fabZ (GTN27_06580).
5. Enoylglutaryl-[acp] methyl ester => Glutaryl-[acp] methyl ester. Enoylglutaryl-[acp] methyl ester + NADPH + H+ <=> Glutaryl-[acp] methyl ester + NADP+ (R10118, EC 1.3.1.10). Catalysed by enoyl-[acyl-carrier protein] reductase I: fabI (GTN27_02420), fabI (GTN27_12510).
6. Glutaryl-[acp] methyl ester => 3-Ketopimeloyl-[acp] methyl ester. Glutaryl-[acp] methyl ester + Malonyl-[acyl-carrier protein] <=> 3-Ketopimeloyl-[acp] methyl ester + CO2 + Acyl-carrier protein (R10119, EC 2.3.1.179, 2.3.1.41). Catalysed by 3-oxoacyl-[acyl-carrier-protein] synthase I: fabB; 3-oxoacyl-[acyl-carrier-protein] synthase II: fabF.
7. 3-Ketopimeloyl-[acp] methyl ester => 3-Hydroxypimeloyl-[acp] methyl ester. 3-Ketopimeloyl-[acp] methyl ester + NADPH + H+ <=> 3-Hydroxypimeloyl-[acp] methyl ester + NADP+ (R10120, EC 1.1.1.100). Catalysed by 3-oxoacyl-[acyl-carrier protein] reductase: GTN27_05595.
8. 3-Hydroxypimeloyl-[acp] methyl ester => Enoylpimeloyl-[acp] methyl ester. 3-Hydroxypimeloyl-[acp] methyl ester <=> Enoylpimeloyl-[acp] methyl ester + H2O (R10121, EC 4.2.1.59). Catalysed by 3-hydroxyacyl-[acyl-carrier-protein] dehydratase: fabZ.
9. Enoylpimeloyl-[acp] methyl ester => Pimeloyl-[acyl-carrier protein] methyl ester. Enoylpimeloyl-[acp] methyl ester + NADPH + H+ <=> Pimeloyl-[acyl-carrier protein] methyl ester + NADP+ (R10122, EC 1.3.1.10). Catalysed by enoyl-[acyl-carrier protein] reductase I: fabI.
10. Pimeloyl-[acyl-carrier protein] methyl ester => Pimeloyl-[acyl-carrier protein]. Reaction R09725.

## Further reactions
8-Amino-7-(carboxyamino)nonanoate => Dethiobiotin. 8-Amino-7-(carboxyamino)nonanoate + ATP <=> Dethiobiotin + ADP + Orthophosphate (R12934, EC 6.3.3.3). Catalysed by dethiobiotin synthetase: bioD.

## Modules complete in this genome
Biotin biosynthesis, pimeloyl-ACP/CoA => biotin (M00123)
